KBase model GCF_000953655.1: genome-scale metabolic model of Legionella hackeliae

The model has 1025 reactions, 960 metabolites and 612 genes. Metabolites by compartment: cytosol 898, extracellular space 62.
The model file names no subsystems; reactions are grouped by the subsystem or pathway that their identifiers have in BiGG, VMH, KEGG or MetaCyc, so a group may be only a fragment of its pathway.

Subsystems (reactions, genes):
- Reactions with no subsystem: 219, 182
- Exchange and demand reactions: 64, 0
- Glycerophospholipid metabolism: 55, 11
- Transport: 51, 36
- Purine metabolism: 45, 22
- Pyrimidine metabolism: 38, 30
- Fatty acid biosynthesis: 36, 25
- Valine, leucine and isoleucine degradation: 22, 18
- Porphyrin and chlorophyll metabolism: 22, 11
- Arginine and proline metabolism: 20, 15
- Glycolysis / Gluconeogenesis: 18, 24
- Phenylalanine, tyrosine and tryptophan biosynthesis: 18, 16
- Lipopolysaccharide biosynthesis: 18, 16
- Fatty acid elongation: 17, 7
- Alanine, aspartate and glutamate metabolism: 16, 19
- Glycine, serine and threonine metabolism: 16, 20
- Histidine metabolism: 15, 18
- Ubiquinone and other terpenoid-quinone biosynthesis: 14, 13
- Folate biosynthesis: 13, 12
- Nicotinate and nicotinamide metabolism: 12, 13
- Pentose phosphate pathway: 12, 12
- Citrate cycle (TCA cycle): 11, 10
- Pantothenate and CoA biosynthesis: 11, 5
- Amino sugar and nucleotide sugar metabolism: 10, 12
- Lipopolysaccharide Biosynthesis / Recycling: 10, 0
- Oxidative Phosphorylation: 9, 22
- Terpenoid backbone biosynthesis: 9, 6
- Riboflavin metabolism: 9, 5
- Propanoate metabolism: 9, 9
- Vitamin B6 metabolism: 8, 9
- Lysine biosynthesis: 8, 5
- Transport, Inner Membrane: 8, 12
- Peptidoglycan biosynthesis: 7, 3
- Inorganic Ion Transport and Metabolism: 7, 6
- Pyruvate metabolism: 7, 9
- Glyoxylate and dicarboxylate metabolism: 7, 9
- beta-Alanine metabolism: 6, 8
- Phenylalanine metabolism: 6, 9
- Thiamine metabolism: 6, 4
- Streptomycin biosynthesis: 6, 4
- One carbon pool by folate: 6, 4
- Glutathione metabolism: 5, 10
- Fatty Acid Degradation: 5, 8
- Cysteine and methionine metabolism: 5, 4
- Cofactor and Prosthetic Group Biosynthesis: 4, 3
- Inositol phosphate metabolism: 4, 3
- Lysine degradation: 4, 5
- Carotenoid biosynthesis: 3, 1
- Methane metabolism: 3, 3
- Transport, Vacuolar: 3, 3
- D-Alanine metabolism: 3, 2
- Fructose and mannose metabolism: 3, 4
- D-Glutamine and D-glutamate metabolism: 3, 3
- Naphthalene degradation: 3, 1
- Biotin metabolism: 3, 4
- Synthesis and degradation of ketone bodies: 3, 2
- Glycerolipid metabolism: 3, 8
- glycerol-3-phosphate to cytochrome bo oxidase electron transfer: 2, 1
- Taurine and hypotaurine metabolism: 2, 4
- Tryptophan metabolism: 2, 3
- Carbon fixation in photosynthetic organisms: 2, 2
- Aminobenzoate degradation: 2, 5
- Galactose metabolism: 2, 4
- superpathway of chorismate metabolism: 2, 1
- Citric Acid Cycle: 2, 4
- Lipid A-core biosynthesis (E. coli K-12): 2, 1
- Transport, extracellular: 2, 1
- aerobic respiration I (cytochrome c): 2, 6
- long-chain fatty acid activation: 2, 6
- Biosynthesis of siderophore group nonribosomal peptides: 1, 2
- superpathway of (Kdo)2-lipid A biosynthesis: 1, 1
- (aminomethyl)phosphonate degradation: 1, 1
- Methionine Metabolism: 1, 1
- Polycyclic aromatic hydrocarbon degradation: 1, 1
- Purine and Pyrimidine Biosynthesis: 1, 1
- Cyanoamino acid metabolism: 1, 1
- Teichoic acid biosynthesis: 1, 1
- superpathway of phospholipid biosynthesis I (bacteria): 1, 1
- Peptidoglycan Metabolism: 1, 1
- Pentose and glucuronate interconversions: 1, 1
- superoxide radicals degradation: 1, 2
- Nitrogen metabolism: 1, 2
- Dioxin degradation: 1, 1
- Oxidoreduction of electron transfer metabolites: 1, 14
- rubber biosynthesis: 1, 1
- Starch and sucrose metabolism: 1, 1
- Alanine and Aspartate Metabolism: 1, 1
- Valine, leucine and isoleucine biosynthesis: 1, 1
- ATP biosynthesis: 1, 5
- Butanoate metabolism: 1, 7
- ophiobolin F biosynthesis: 1, 1
- enterobacterial common antigen biosynthesis: 1, 1
- Quinone Biosynthesis: 1, 1
- Valine, leucine, and isoleucine metabolism: 1, 3
- Central Metabolism: 1, 2
- Carbon fixation pathways in prokaryotes: 1, 4
- superpathway of cytosolic glycolysis (plants), pyruvate dehydrogenase and TCA cycle: 1, 2
- Channel-type facilitator: 1, 2
- Styrene degradation: 1, 2
- Inositol Metabolism: 1, 1
- Nucleotide Metabolism: 1, 1
- superpathway of histidine, purine, and pyrimidine biosynthesis: 1, 1
- sedoheptulose bisphosphate bypass: 1, 1
- Benzoate degradation: 1, 1
- pentose phosphate pathway (oxidative branch) I: 1, 1
- Fatty acid activation: 1, 6
- Lipids: 1, 0
- Toluene degradation: 1, 0
- Sulfur metabolism: 1, 0
- L-lysine biosynthesis I: 1, 0
- Fatty acid synthesis: 1, 0
- Threonine and Lysine Metabolism: 1, 0

Biomass reaction GramNegativeBiomass auto biomass: 35.5403 H2O + 40.1102 ATP + 0.00309647 NAD + 0.00309647 NADP + 0.00309647 CoA + 0.00309647 FAD + 0.00309647 Pyridoxal phosphate + 0.00309647 S-Adenosyl-L-methionine + 0.219088 L-Glutamate + 0.00309647 Heme + 0.00309647 Mn2+ + 0.50987 Glycine + 0.00309647 Zn2+ + 0.427934 L-Alanine + 0.135407 GTP + 0.285438 L-Lysine + 0.200831 L-Aspartate + 0.00309647 GSH + 0.00309647 Sulfate + 0.246697 L-Arginine + 0.0841036 CTP + 0.219088 L-Glutamine + 0.179456 L-Serine + 0.00309647 TPP + 0.00309647 Cu2+ + 0.127801 L-Methionine + 0.0908319 UTP + 0.00309647 Ca2+ + 0.0472019 L-Tryptophan + 0.154519 L-Phenylalanine + 0.120677 L-Tyrosine + 0.0761465 L-Cysteine + 0.00309647 Tetrahydrofolate + 0.00309647 Cl- + 0.375389 L-Leucine + 0.0195474 dATP + 0.00309647 Putrescine + 0.0792636 L-Histidine + 0.184355 L-Proline + 0.200831 L-Asparagine + 0.00309647 Co2+ + 0.352233 L-Valine + 0.211073 L-Threonine + 0.00309647 Calomide + 0.00309647 10-Formyltetrahydrofolate + 0.00309647 K+ + 0.00309647 Riboflavin + 0.0124975 dGTP + 0.00309647 Mg + 0.00309647 Spermidine + 0.241799 L-Isoleucine + 0.00309647 5-Methyltetrahydrofolate + 0.0124975 dCTP + 0.0195474 TTP + 0.00309647 Siroheme + 0.0250106 Bactoprenyl diphosphate + 0.00309647 Fe2+ + 0.00309647 fe3 + 0.00309647 ACP + 0.00309647 2-Demethylmenaquinone 8 + 0.0250106 core oligosaccharide lipid A + 0.00309647 Menaquinone 8 + 0.010648 phosphatidylethanolamine dioctadecanoyl + 0.010648 Phosphatidylglycerol dioctadecanoyl + 0.00309647 Ubiquinone-8 + 0.0250106 Peptidoglycan polymer (n subunits) + 0.010648 Diisoheptadecanoylphosphatidylethanolamine + 0.010648 Dianteisoheptadecanoylphosphatidylethanolamine + 0.010648 Diisoheptadecanoylphosphatidylglycerol + 0.010648 Dianteisoheptadecanoylphosphatidylglycerol + 0.010648 Stearoylcardiolipin (B. subtilis) + 0.010648 Isoheptadecanoylcardiolipin (B. subtilis) + 0.010648 Anteisoheptadecanoylcardiolipin (B. subtilis) + Protein biosynthesis + DNA replication + RNA transcription => 40 ADP + 39.9969 Phosphate + 0.484608 PPi + 40 H+ + 0.00309647 Dimethylbenzimidazole + 0.00309647 Cobinamide + Biomass + 0.00309647 apo-ACP + 0.0250106 Peptidoglycan polymer (n-1 subunits)